Neisseria meningitidis MC58 SEED model (ModelSEED/ProjectNotebooks): Glycolysis and Gluconeogenesis
Organism: Neisseria meningitidis MC58
6 reactions and 6 genes.

1. 2-Phospho-D-glycerate 2,3-phosphomutase (rxn01106), EC 5.4.2.1
   2-Phospho-D-glycerate <=> 3-Phosphoglycerate  (cytosol)
   Genes: peg.1544

2. ATP:3-phospho-D-glycerate 1-phosphotransferase (rxn01100), EC 2.7.2.3
   ATP + H+ + 3-Phosphoglycerate <=> ADP + 1,3-Bisphospho-D-glycerate  (cytosol)
   Genes: peg.10

3. D-Glyceraldehyde-3-phosphate:NAD+ oxidoreductase(phosphorylating) (rxn00781), EC 1.2.1.12
   NAD + Phosphate + Glyceraldehyde3-phosphate <=> NADH + 1,3-Bisphospho-D-glycerate  (cytosol)
   Genes: peg.2078

4. D-Glyceraldehyde-3-phosphate:NADP+ oxidoreductase(phosphorylating) (rxn00782), EC 1.2.1.12
   NADPH + 1,3-Bisphospho-D-glycerate => NADP + Phosphate + Glyceraldehyde3-phosphate  (cytosol)
   Genes: peg.199

5. 2-Phospho-D-glycerate hydro-lyase (rxn00459), EC 4.2.1.11
   2-Phospho-D-glycerate <=> H2O + Phosphoenolpyruvate  (cytosol)
   Genes: peg.1239

6. D-Fructose-1,6-bisphosphate 1-phosphohydrolase (rxn00549), EC 3.1.3.11
   H2O + D-fructose-1,6-bisphosphate => Phosphate + H+ + D-fructose-6-phosphate  (cytosol)
   Genes: peg.1027

Genes: peg.2078, peg.1544, peg.1239, peg.199, peg.10, peg.1027